Phenylalanine, tyrosine and tryptophan biosynthesis in Pseudomonas putida (strain BIRD-1)
Subsystem of Path2Models BMID000000142402, a genome-scale metabolic model of Pseudomonas putida (strain BIRD-1). It holds 30 reactions and 28 genes.
The model assigns no subsystems; reactions are grouped by the KEGG pathway of their KEGG reaction, so a group may be only a fragment of its pathway. Arrows are two-way because the pipeline did not curate directions.

reaction | equation | compartment | EC | gene rule | PMID
MNXR5139_i: L-serine hydro-lyase [adding 1-C-(indol-3-yl)glycerol 3-phosphate; L-tryptophan and glyceraldehyde-3-phosphate-forming] | H2O + D-glyceraldehyde 3-phosphate + L-tryptophan zwitterion ⇌ L-serine + (1S,2R)-1-C-(indol-3-yl)glycerol 3-phosphate(2-) | intracellular | 4.2.1.20 | PPUBIRD1_0110 or PPUBIRD1_0111 | -
MNXR5141_i: (1S,2R)-1-C-(indol-3-yl)glycerol 3-phosphate D-glyceraldehyde-3-phosphate-lyase | indole + D-glyceraldehyde 3-phosphate ⇌ (1S,2R)-1-C-(indol-3-yl)glycerol 3-phosphate(2-) | intracellular | 4.1.2.8, 4.2.1.20 | PPUBIRD1_0110 | -
MNXR3091_i: 1-(2-Carboxyphenylamino)-1-deoxy-D-ribulose-5-phosphate carboxy-lyase(cyclizing) | H(+) + 1-(2-carboxylatophenylamino)-1-deoxy-D-ribulose 5-phosphate(3-) ⇌ CO(2) + H2O + (1S,2R)-1-C-(indol-3-yl)glycerol 3-phosphate(2-) | intracellular | 4.1.1.48 | PPUBIRD1_0459 | -
MNXR4404_i: prephenate hydro-lyase (decarboxylating; phenylpyruvate-forming) | H(+) + prephenate ⇌ CO(2) + H2O + keto-phenylpyruvate | intracellular | 1.3.1.12, 4.2.1.51, 4.2.1.91 | PPUBIRD1_3844 | -
MNXR8552_i: L-arogenate hydro-lyase (decarboxylating; L-phenylalanine-forming) | H(+) + L-arogenate(1-) ⇌ CO(2) + H2O + L-phenylalanine | intracellular | 4.2.1.51, 4.2.1.91 | PPUBIRD1_3844 | -
MNXR32168_i: L-Phenylalanine:2-oxoglutarate aminotransferase | 2-oxoglutarate + L-phenylalanine ⇌ keto-phenylpyruvate + L-glutamate | intracellular | 2.6.1.1, 2.6.1.24, 2.6.1.42, 2.6.1.5, 2.6.1.57, 2.6.1.58, 2.6.1.60, 2.6.1.7, 2.6.1.9 | PPUBIRD1_2203 or PPUBIRD1_3696 or PPUBIRD1_1020 | -
MNXR32524_i: L-tyrosine:2-oxoglutarate aminotransferase | 2-oxoglutarate + L-tyrosine zwitterion ⇌ 3-(4-hydroxyphenyl)pyruvate + L-glutamate | intracellular | 2.6.1.1, 2.6.1.5, 2.6.1.57, 2.6.1.9 | PPUBIRD1_1020 or PPUBIRD1_2203 or PPUBIRD1_3696 | -
MNXR14134_i: L-Tyrosine:oxygen oxidoreductase (deaminating) | H(+) + H2O + dioxygen + L-tyrosine zwitterion ⇌ H(+) + NH4(+) + 3-(4-hydroxyphenyl)pyruvate + hydrogen peroxide | intracellular | 1.4.3.2 | PPUBIRD1_1020 or PPUBIRD1_2203 or PPUBIRD1_3696 | -
MNXR18726_i: L-tyrosine:pyruvate aminotransferase | pyruvate + L-tyrosine zwitterion ⇌ 3-(4-hydroxyphenyl)pyruvate + L-alanine zwitterion | intracellular | 2.6.1.58 | PPUBIRD1_1020 or PPUBIRD1_2203 or PPUBIRD1_3696 | -
MNXR8072_i: L-phenylalanine:pyruvate aminotransferase | pyruvate + L-phenylalanine ⇌ keto-phenylpyruvate + L-alanine zwitterion | intracellular | 2.6.1.58 | PPUBIRD1_1020 or PPUBIRD1_2203 or PPUBIRD1_3696 | -
MNXR7121_i: L-phenylalanine:NAD+ oxidoreductase (deaminating) | H2O + NAD(+) + L-phenylalanine ⇌ H(+) + NADH(2-) + NH4(+) + keto-phenylpyruvate | intracellular | 1.4.1.20, 1.4.1.9 | PPUBIRD1_1020 or PPUBIRD1_2203 or PPUBIRD1_3696 | -
MNXR56274_i: shikimate:NAD+ 3-oxidoreductase | H(+) + NADH(2-) + 3-Dehydroshikimate ⇌ shikimate + NAD(+) | intracellular | 1.1.1.-, 1.1.1.25, 1.1.1.282 | PPUBIRD1_0103 or PPUBIRD1_1994 or PPUBIRD1_2225 or PPUBIRD1_2685 or PPUBIRD1_3072 or PPUBIRD1_3278 | -
MNXR4842_i: ATP:shikimate 3-phosphotransferase | H(+) + 3-phosphoshikimate + ADP ⇌ ATP + shikimate | intracellular | 2.7.1.71 | PPUBIRD1_4868 | -
MNXR55917_i: Shikimate:NADP+ 3-oxidoreductase | H(+) + NADPH + 3-Dehydroshikimate ⇌ NADP(+) + shikimate | intracellular | 1.1.1.25, 1.1.1.282 | PPUBIRD1_0103 or PPUBIRD1_1994 or PPUBIRD1_2685 or PPUBIRD1_3072 or PPUBIRD1_3278 or PPUBIRD1_2225 | -
MNXR59365_i: Shikimate:pyrroloquinoline-quinone 3-oxidoreductase | 3-Dehydroshikimate + pyrroloquinoline quinol(3-) ⇌ pyrroloquinoline quinone + shikimate | intracellular | 1.1.5.8, 1.1.99.25 | PPUBIRD1_2225 or PPUBIRD1_0103 or PPUBIRD1_1994 or PPUBIRD1_2685 or PPUBIRD1_3072 or PPUBIRD1_3278 | -
MNXR4557_i: Quinate:pyrroloquinoline-quinone 3-oxidoreductase | (-)-quinate + pyrroloquinoline quinone ⇌ (-)-3-dehydroquinate + pyrroloquinoline quinol(3-) | intracellular | 1.1.5.8, 1.1.99.25 | PPUBIRD1_2225 | -
MNXR55233_i: 3-Dehydroquinate hydro-lyase | H2O + 3-Dehydroshikimate ⇌ (-)-3-dehydroquinate | intracellular | 4.2.1.10 | PPUBIRD1_0610 or PPUBIRD1_2684 or PPUBIRD1_3277 | -
MNXR1594_i: 2-Dehydro-3-deoxy-D-arabino-heptonate 7-phosphate phosphate-lyase (cyclyzing) | (-)-3-dehydroquinate + phosphate ⇌ 7-phospho-2-dehydro-3-deoxy-D-arabino-heptonate | intracellular | 4.2.3.4, 4.6.1.3 | PPUBIRD1_4867 | -
MNXR1486_i: Phosphoenolpyruvate:D-erythrose-4-phosphate C-(1-carboxyvinyl)transferase (phosphate hydrolysing, 2-carboxy-2-oxoethyl-forming) | H2O + D-erythrose 4-phosphate(2-) + phosphoenolpyruvate ⇌ 7-phospho-2-dehydro-3-deoxy-D-arabino-heptonate + phosphate | intracellular | 2.5.1.54, 4.1.2.15 | PPUBIRD1_2640 or PPUBIRD1_3362 or PPUBIRD1_3749 | -
MNXR729_i: chorismate pyruvate-lyase (amino-accepting; anthranilate-forming) | H(+) + anthranilate + H2O + pyruvate ⇌ NH4(+) + chorismate(2-) | intracellular | 4.1.3.27 | PPUBIRD1_0455 or PPUBIRD1_0457 | -
MNXR1160_i: 5-O-(1-Carboxyvinyl)-3-phosphoshikimate phosphate-lyase (chorismate-forming) | chorismate(2-) + phosphate ⇌ 5-O-(1-carboxylatovinyl)-3-phosphonatoshikimate | intracellular | 4.2.3.5 | PPUBIRD1_3782 | -
MNXR32743_i: Chorismate pyruvate-lyase (amino-accepting) | H(+) + anthranilate + pyruvate + L-glutamate ⇌ chorismate(2-) + L-glutamine zwitterion | intracellular | 4.1.3.27 | PPUBIRD1_0455 or PPUBIRD1_0457 | -
MNXR1159_i: Chorismate pyruvatemutase | chorismate(2-) ⇌ prephenate | intracellular | 5.4.99.5 | PPUBIRD1_3844 or PPUBIRD1_4836 | -
MNXR8691_i: L-arogenate:2-oxoglutarate aminotransferase | oxaloacetate + L-arogenate(1-) ⇌ L-aspartate(1-) + prephenate | intracellular | 2.6.1.57, 2.6.1.78 | PPUBIRD1_2203 or PPUBIRD1_3696 | -
MNXR33976_i: L-arogenate:2-oxoglutarate aminotransferase | 2-oxoglutarate + L-arogenate(1-) ⇌ prephenate + L-glutamate | intracellular | 2.6.1.79 | PPUBIRD1_2203 or PPUBIRD1_3696 | -
MNXR10200_i: L-Phenylalanine:oxygen oxidoreductase (deaminating) | H2O + dioxygen + L-phenylalanine ⇌ NH4(+) + keto-phenylpyruvate + hydrogen peroxide | intracellular | 1.4.3.2 | PPUBIRD1_1020 or PPUBIRD1_2203 or PPUBIRD1_3696 | -
MNXR4243_i: L-Phenylalanine,tetrahydrobiopterin:oxygen oxidoreductase (4-hydroxylating) | 5,6,7,8-tetrahydrobiopterin + dioxygen + L-phenylalanine ⇌ H2O + D-erythro-7,8-dihydrobiopterin + L-tyrosine zwitterion | intracellular | 1.14.16.1 | PPUBIRD1_1411 | -
MNXR5140_i: L-serine hydro-lyase (adding indole; L-tryptophan-forming) | H2O + L-tryptophan zwitterion ⇌ indole + L-serine | intracellular | 4.2.1.122, 4.2.1.20 | PPUBIRD1_0111 or PPUBIRD1_0110 | -
MNXR55047_i: N-(5-Phospho-D-ribosyl)anthranilate:pyrophosphate phosphoribosyl-transferase | anthranilate + 5-phosphoribosyl diphosphate ⇌ diphosphate(3-) + N-(5-phosphonato-beta-D-ribosyl)anthranilate | intracellular | 2.4.2.18 | PPUBIRD1_0458 | -
MNXR4422_i: N-(5-Phospho-beta-D-ribosyl)anthranilate ketol-isomerase | N-(5-phosphonato-beta-D-ribosyl)anthranilate ⇌ 1-(2-carboxylatophenylamino)-1-deoxy-D-ribulose 5-phosphate(3-) | intracellular | 5.3.1.24 | PPUBIRD1_3675 | -